One subsystem of 246787.511 (emmamglass/ProbioticsAndWomensHealth), a genome-scale metabolic model of Bacteroides cellulosilyticus: 23 reactions and 39 genes.
The model file names no subsystems; reactions are grouped by the subsystem or pathway that their identifiers have in BiGG, VMH, KEGG or MetaCyc, so a group may be only a fragment of its pathway.
The model names genes by KEGG entries, such as cnr:EB819_08515. These are probably homologs, not this organism's own genes.

- L-Serine + Acetyl-CoA <-> O-Acetyl-L-serine + CoA in the cytosol. Serine Acetyltransferase (EC 2.3.1.30), encoded by cnr:EB819_08515 or bcel:BcellWH2_02948 or vga:BSQ33_11960 or frc:KX01_1740 or azi:AzCIB_0823 or oih:OB0098 or parb:CJU94_32365 or thl:TEH_05990 or seon:BWZ22_14735 or bfs:BF9343_2716.
- H2S + O-Acetyl-L-serine -> Acetate + L-Cysteine in the cytosol. Cysteine Synthase (EC 2.5.1.47, 2.5.1.65), encoded by pfla:Pflav_073950 or bcel:BcellWH2_02949 or bcel:BcellWH2_01464.
- H2O + L-Cysteine -> NH3 + Pyruvate + H+ + H2S in the cytosol. L-Cysteine Hydrogen-Sulfide-Lyase (Deaminating; Pyruvate-Forming) (EC 4.1.99.1, 4.4.1.1, 4.4.1.28), encoded by mfe:Mefer_1194 or bcel:BcellWH2_05006 or bcel:BcellWH2_04086.
- L-Cystine + H2O <-> Thiocysteine + NH3 + Pyruvate in the cytosol. L-Cystine L-Cysteine-Lyase (Deaminating) (EC 4.4.1.1, 4.4.1.8), encoded by bcel:BcellWH2_05006 or bcel:BcellWH2_04086.
- O-Acetyl-L-homoserine + H2S -> Homocysteine + Acetate in the cytosol. O-Acetyl-L-Homoserine:Hydrogen Sulfide S-(3-Amino-3-Carboxypropyl)Transferase (EC 2.5.1.49, 4.2.99.10), encoded by bcel:BcellWH2_01155 or bcel:BcellWH2_01377.
- S-Adenosyl-L-methionine + Homocysteine -> S-Adenosyl-homocysteine + L-Methionine + H+ in the cytosol. S-Adenosyl-L-methionine:L-homocysteine S-methyltransferase (EC 2.1.1.10), encoded by gsk:KN400_1300.
- DNA cytosine + S-Adenosyl-L-methionine <-> DNA 5-methylcytosine + S-Adenosyl-homocysteine + H+ in the cytosol. DNA (cytosine-5-)-methyltransferase (EC 2.1.1.37), encoded by esu:EUS_06770 or echg:FY206_05140 or ank:AnaeK_3948 or mani:DP067_03585.
- H2O + S-Adenosyl-homocysteine <-> Homocysteine + Adenosine in the cytosol. ADENOSYLHOMOCYSTEINASE-RXN (EC 3.3.1.1), encoded by bis:DXK01_006505.
- 5-Methyltetrahydrofolate + Homocysteine <-> L-Methionine + Tetrahydrofolate in the cytosol. 5-Methyltetrahydrofolate:L-homocysteine S-methyltransferase (EC 2.1.1.13), encoded by parc:CI960_12965 or daa:AKL17_2636 or bcel:BcellWH2_01131.
- trdox + H2O + L-Methionine <-> L-Methionine S-oxide + trdrd in the cytosol. L-methionine:oxidized-thioredoxin S-oxidoreductase (EC 1.8.4.13, 1.8.4.14), encoded by bcel:BcellWH2_04164.
- H2O + ATP + L-Methionine -> Phosphate + PPi + S-Adenosyl-L-methionine + H+ in the cytosol. Methionine Adenosyltransferase (EC 2.5.1.6), encoded by bcel:BcellWH2_02892.
- H2O + S-Adenosyl-homocysteine <-> S-Ribosylhomocysteine + Adenine in the cytosol. S-Adenosyl-L-homocysteine homocysteinylribohydrolase (EC 3.2.2.9), encoded by bcel:BcellWH2_04534.
- methylthioribose-1-phosphate + Adenine -> 5-Methylthioadenosine + Phosphate in the cytosol. S-Methyl-5'-Thioadenosine:Phosphate S-Methyl-5-Thio-Alpha-D-Ribosyl-Transferase (EC 2.4.2.28), encoded by thef:E1B22_09150.
- H2O + 5-Methylthioadenosine <-> 5-Methylthio-D-ribose + Adenine in the cytosol. 5'-methylthioadenosine nucleosidase (EC 3.2.2.16, 3.2.2.9), encoded by bcel:BcellWH2_04534.
- Mercaptopyruvate + L-Glutamate <-> 2-Oxoglutarate + L-Cysteine in the cytosol. CGT (EC 2.6.1.1, 2.6.1.3), encoded by bcel:BcellWH2_01946 or tta:Theth_1270 or bcel:BcellWH2_05176.
- L-Cysteate + 2-Oxoglutarate <-> L-Glutamate + 3-Sulfopyruvate in the cytosol. L-Cysteate:2-oxoglutarate aminotransferase (EC 2.6.1.1), encoded by bcel:BcellWH2_01946 or tta:Theth_1270 or bcel:BcellWH2_05176.
- 3-Sulfinoalanine + 2-Oxoglutarate <-> 3-Sulfinopyruvate + L-Glutamate in the cytosol. 3-Sulfino-L-Alanine:2-Oxoglutarate Aminotransferase (EC 2.6.1.1), encoded by bcel:BcellWH2_01946 or tta:Theth_1270 or bcel:BcellWH2_05176.
- (2R)-3-Sulfolactate + NAD <-> 3-Sulfopyruvate + NADH + H+ in the cytosol. (R)-2-hydroxyacid:NAD+ oxidoreductase (EC 1.1.1.272, 1.1.1.337), encoded by bcel:BcellWH2_02060 or bcel:BcellWH2_01805.
- 3-Sulfinoalanine + H+ <-> Sulfur dioxide + L-Alanine in the cytosol. 3-Sulfino-L-alanine 4-carboxy-lyase (EC 4.1.1.12), encoded by bcel:BcellWH2_01068.
- L-Serine <-> Dehydroalanine + H2O in the cytosol. L-Serine hydro-lyase (deaminating) (EC 4.3.1.17), encoded by bcel:BcellWH2_04702.
- L-Homoserine + Succinyl-CoA -> O-Succinyl-L-homoserine + CoA in the cytosol. Homoserine O-Succinyltransferase (EC 2.3.1.46), encoded by bcel:BcellWH2_03579.
- Acetyl-CoA + L-Homoserine -> CoA + O-Acetyl-L-homoserine in the cytosol. Acetyl-CoA:L-homoserine O-acetyltransferase (EC 2.3.1.31), encoded by bcel:BcellWH2_03579.
- (2R)-2-azaniumyl-4-{[(2R)-2-azaniumyl-2-carboxylatoethyl]sulfanyl}butanoate + H2O -> NH3 + Pyruvate + Homocysteine in the cytosol. Beta-cystathionase (EC 4.4.1.8), encoded by bcel:BcellWH2_05006 or bcel:BcellWH2_04086.

Subsystem: Cysteine and methionine metabolism